# Biosynthesis of nucleotide sugars - Algoriphagus sanaruensis
KEGG pathway alm01250
Organism: Algoriphagus sanaruensis (Prokaryotes > Bacteria > Bacteroidota > Algoriphagus)
Projected from a reference pathway through KEGG orthologs, so not all of it need apply to this organism.
Class: Pathway map

CMP-KDO biosynthesis, ribulose-5P => CMP-KDO (module M00063, complete in this genome):
1) D-Ribulose 5-phosphate => D-Arabinose 5-phosphate. D-Arabinose 5-phosphate <=> D-Ribulose 5-phosphate (R01530, EC 5.3.1.13). Catalysed by arabinose-5-phosphate isomerase: AO498_08565.
2) D-Arabinose 5-phosphate => 3-Deoxy-D-manno-octulosonate 8-phosphate. 3-Deoxy-D-manno-octulosonate 8-phosphate + Orthophosphate <=> Phosphoenolpyruvate + D-Arabinose 5-phosphate + H2O (R03254, EC 2.5.1.55). Catalysed by 2-dehydro-3-deoxyphosphooctonate aldolase (KDO 8-P synthase): AO498_06790.
3) 3-Deoxy-D-manno-octulosonate 8-phosphate => 3-Deoxy-D-manno-octulosonate. 3-Deoxy-D-manno-octulosonate 8-phosphate + H2O <=> 3-Deoxy-D-manno-octulosonate + Orthophosphate (R03350, EC 3.1.3.45). Catalysed by 3-deoxy-D-manno-octulosonate 8-phosphate phosphatase (KDO 8-P phosphatase): AO498_06785.
4) 3-Deoxy-D-manno-octulosonate => CMP-3-deoxy-D-manno-octulosonate. CTP + 3-Deoxy-D-manno-octulosonate <=> Diphosphate + CMP-3-deoxy-D-manno-octulosonate (R03351, EC 2.7.7.38). Catalysed by 3-deoxy-manno-octulosonate cytidylyltransferase (CMP-KDO synthetase): AO498_13530.

dTDP-L-Rha biosynthesis, Glc-1P => dTDP-L-Rha (module M00793, complete in this genome):
1) D-Glucose 1-phosphate => dTDP-glucose. dTTP + D-Glucose 1-phosphate <=> Diphosphate + dTDP-glucose (R02328, EC 2.7.7.24). Catalysed by glucose-1-phosphate thymidylyltransferase: AO498_11510.
2) dTDP-glucose => dTDP-4-oxo-6-deoxy-D-glucose. dTDP-glucose <=> dTDP-4-oxo-6-deoxy-D-glucose + H2O (R06513, EC 4.2.1.46). Catalysed by dTDP-glucose 4,6-dehydratase: AO498_10265.
3) dTDP-4-oxo-6-deoxy-D-glucose <=> dTDP-4-dehydro-beta-L-rhamnose (R06514, EC 5.1.3.13). Catalysed by dTDP-4-dehydrorhamnose 3,5-epimerase: AO498_02320.
4) dTDP-4-dehydro-beta-L-rhamnose => dTDP-L-rhamnose. dTDP-L-rhamnose + NADP+ <=> dTDP-4-dehydro-beta-L-rhamnose + NADPH + H+ (R02777, EC 1.1.1.133). Catalysed by dTDP-4-dehydrorhamnose reductase: AO498_16355.

CMP-Leg5Ac7Ac biosynthesis, UDP-BacNAc4NAc => CMP-Leg5Ac7Ac (module M01011, complete in this genome):
1) UDP-N,N'-diacetylbacillosamine => 2,4-Diacetamido-2,4,6-trideoxy-D-mannopyranose. UDP-N,N'-diacetylbacillosamine + H2O <=> UDP + 2,4-Diacetamido-2,4,6-trideoxy-D-mannopyranose (R10187, EC 3.2.1.184). Catalysed by GDP/UDP-N,N'-diacetylbacillosamine 2-epimerase (hydrolysing): AO498_13845.
2) 2,4-Diacetamido-2,4,6-trideoxy-D-mannopyranose => N,N'-Diacetyllegionaminate. 2,4-Diacetamido-2,4,6-trideoxy-D-mannopyranose + Phosphoenolpyruvate + H2O <=> N,N'-Diacetyllegionaminate + Orthophosphate (R10304, EC 2.5.1.101). Catalysed by N,N'-diacetyllegionaminate synthase: AO498_13850.
3) N,N'-Diacetyllegionaminate => CMP-N,N'-diacetyllegionaminate. CTP + N,N'-Diacetyllegionaminate <=> CMP-N,N'-diacetyllegionaminate + Diphosphate (R10182, EC 2.7.7.82). Catalysed by CMP-N,N'-diacetyllegionaminic acid synthase: AO498_13835.

GDP-L-Fuc biosynthesis, GDP-Man => GDP-L-Fuc (module M01016, complete in this genome):
1) GDP-mannose => GDP-4-dehydro-6-deoxy-D-mannose. GDP-mannose <=> GDP-4-dehydro-6-deoxy-D-mannose + H2O (R00888, EC 4.2.1.47). Catalysed by GDPmannose 4,6-dehydratase: AO498_13875, AO498_13890.
2) GDP-4-dehydro-6-deoxy-D-mannose => GDP-L-fucose. GDP-L-fucose + NADP+ <=> GDP-4-dehydro-6-deoxy-D-mannose + NADPH + H+ (R05692, EC 1.1.1.271). Catalysed by GDP-L-fucose synthase: AO498_13885.

UDP-GlcA/GalA biosynthesis, UDP-Glc => UDP-GlcA => UDP-GalA (module M00999, complete in this genome):
1) UDP-glucose => UDP-glucuronate. UDP-glucose + H2O + 2 NAD+ <=> UDP-glucuronate + 2 NADH + 2 H+ (R00286, EC 1.1.1.22). Catalysed by UDPglucose 6-dehydrogenase: AO498_14160.
2) UDP-glucuronate <=> UDP-D-galacturonate (R01385, EC 5.1.3.6). Catalysed by UDP-glucuronate 4-epimerase: AO498_10260.

UDP-MurNAc biosynthesis, Fru-6P => UDP-MurNAc (module M00995, partly present):
1) D-Fructose 6-phosphate => D-Glucosamine 6-phosphate. L-Glutamine + D-Fructose 6-phosphate <=> L-Glutamate + D-Glucosamine 6-phosphate (R00768, EC 2.6.1.16). Catalysed by glutamine---fructose-6-phosphate transaminase (isomerizing): AO498_03940.
2) D-Glucosamine 6-phosphate => alpha-D-Glucosamine 1-phosphate. Reaction R02060. No gene is listed for this step.
3) alpha-D-Glucosamine 1-phosphate => N-Acetyl-alpha-D-glucosamine 1-phosphate. Reaction R05332. No gene is listed for this step.
4) N-Acetyl-alpha-D-glucosamine 1-phosphate => UDP-N-acetyl-alpha-D-glucosamine. Reaction R00416. No gene is listed for this step.
5) UDP-N-acetyl-alpha-D-glucosamine => UDP-N-acetyl-3-(1-carboxyvinyl)-D-glucosamine. Phosphoenolpyruvate + UDP-N-acetyl-alpha-D-glucosamine <=> UDP-N-acetyl-3-(1-carboxyvinyl)-D-glucosamine + Orthophosphate (R00660, EC 2.5.1.7). Catalysed by UDP-N-acetylglucosamine 1-carboxyvinyltransferase: AO498_05025.
6) UDP-N-acetyl-3-(1-carboxyvinyl)-D-glucosamine => UDP-N-acetylmuramate. UDP-N-acetylmuramate + NAD+ <=> UDP-N-acetyl-3-(1-carboxyvinyl)-D-glucosamine + NADH + H+ (R03191, EC 1.3.1.98). Catalysed by UDP-N-acetylmuramate dehydrogenase: AO498_10745. Alternatively: UDP-N-acetylmuramate + NADP+ <=> UDP-N-acetyl-3-(1-carboxyvinyl)-D-glucosamine + NADPH + H+ (R03192, EC 1.3.1.98). Catalysed by UDP-N-acetylmuramate dehydrogenase: AO498_10745.

GDP-D-Rha4N biosynthesis, Fru-6P => GDP-D-Rha4N (module M01006, partly present):
1) D-Fructose 6-phosphate <=> D-Mannose 6-phosphate. Reaction R00772. No gene is listed for this step.
2) D-Mannose 6-phosphate <=> D-Mannose 1-phosphate (R01818, EC 5.4.2.8). Catalysed by phosphomannomutase: AO498_04100.
3) D-Mannose 1-phosphate => GDP-mannose. GTP + D-Mannose 1-phosphate <=> Diphosphate + GDP-mannose (R00885, EC 2.7.7.13). Catalysed by mannose-1-phosphate guanylyltransferase: AO498_08570, AO498_13895.
4) GDP-mannose => GDP-4-dehydro-6-deoxy-D-mannose. Reaction R00888 (AO498_13875, AO498_13890), as in step 1 of module M01016.
5) GDP-4-dehydro-6-deoxy-D-mannose => GDP-4-amino-4,6-dideoxy-alpha-D-mannose. GDP-4-amino-4,6-dideoxy-alpha-D-mannose + 2-Oxoglutarate <=> GDP-4-dehydro-6-deoxy-D-mannose + L-Glutamate (R10460, EC 2.6.1.102). Catalysed by perosamine synthetase: AO498_13860.

UDP-Glc biosynthesis, Glc => UDP-Glc (module M00549, partly present):
1) alpha-D-Glucose => alpha-D-Glucose 6-phosphate. ATP + alpha-D-Glucose <=> ADP + alpha-D-Glucose 6-phosphate (R01786, EC 2.7.1.2). Catalysed by glucokinase: AO498_06070, AO498_11300. Alternatively: Polyphosphate + alpha-D-Glucose <=> Polyphosphate + alpha-D-Glucose 6-phosphate (R02189, EC 2.7.1.63). Catalysed by polyphosphate glucokinase: AO498_11550.
2) alpha-D-Glucose 6-phosphate => D-Glucose 1-phosphate. D-Glucose 1-phosphate <=> alpha-D-Glucose 6-phosphate (R00959, EC 5.4.2.2). Catalysed by phosphoglucomutase: AO498_10755.
3) D-Glucose 1-phosphate => UDP-glucose. Reaction R00289. No gene is listed for this step.

UDP-ManNAc3NAcA biosynthesis, UDP-GlcNAc => UDP-ManNAc3NAcA (module M01035, partly present):
1) UDP-N-acetyl-alpha-D-glucosamine => UDP-N-acetyl-2-amino-2-deoxy-D-glucuronate. UDP-N-acetyl-alpha-D-glucosamine + 2 NAD+ + H2O <=> UDP-N-acetyl-2-amino-2-deoxy-D-glucuronate + 2 NADH + 2 H+ (R00421, EC 1.1.1.136). Catalysed by UDP-N-acetyl-D-glucosamine/UDP-N-acetyl-D-galactosamine dehydrogenase: AO498_13870, AO498_14090.
2) UDP-N-acetyl-2-amino-2-deoxy-D-glucuronate => UDP-2-acetamido-2-deoxy-alpha-D-ribo-hex-3-uluronate. UDP-N-acetyl-2-amino-2-deoxy-D-glucuronate + NAD+ <=> UDP-2-acetamido-2-deoxy-alpha-D-ribo-hex-3-uluronate + NADH + H+ (R10140, EC 1.1.1.335). Catalysed by UDP-N-acetyl-2-amino-2-deoxyglucuronate dehydrogenase: AO498_00110.
3) UDP-2-acetamido-2-deoxy-alpha-D-ribo-hex-3-uluronate => UDP-2-acetamido-3-amino-2,3-dideoxy-alpha-D-glucuronate. UDP-2-acetamido-2-deoxy-alpha-D-ribo-hex-3-uluronate + L-Glutamate <=> UDP-2-acetamido-3-amino-2,3-dideoxy-alpha-D-glucuronate + 2-Oxoglutarate (R10141, EC 2.6.1.98). Catalysed by UDP-2-acetamido-2-deoxy-ribo-hexuluronate aminotransferase: AO498_14605.
4) UDP-2-acetamido-3-amino-2,3-dideoxy-alpha-D-glucuronate => UDP-2,3-diacetamido-2,3-dideoxy-alpha-D-glucuronate. Reaction R10100. No gene is listed for this step.
5) UDP-2,3-diacetamido-2,3-dideoxy-alpha-D-glucuronate => UDP-2,3-diacetamido-2,3-dideoxy-alpha-D-mannuronate. Reaction R09600. No gene is listed for this step.

CMP-Neu5Ac biosynthesis, bacteria, UDP-GlcNAc => CMP-Neu5Ac (module M00922, partly present):
1) UDP-N-acetyl-alpha-D-glucosamine => N-Acetyl-D-mannosamine. UDP-N-acetyl-alpha-D-glucosamine + H2O <=> N-Acetyl-D-mannosamine + UDP (R00414, EC 3.2.1.183). Catalysed by UDP-N-acetylglucosamine 2-epimerase (hydrolysing): AO498_13970.
2) N-Acetyl-D-mannosamine => N-Acetylneuraminate. N-Acetylneuraminate + Orthophosphate <=> N-Acetyl-D-mannosamine + Phosphoenolpyruvate + H2O (R01804, EC 2.5.1.56). Catalysed by N-acetylneuraminate synthase: AO498_13975.
3) N-Acetylneuraminate <=> CMP-N-acetylneuraminate. Reaction R01117. No gene is listed for this step.

Further reactions:
  N-Acetyl-D-mannosamine 6-phosphate => N-Acetylneuraminate 9-phosphate. N-Acetylneuraminate 9-phosphate + Orthophosphate <=> N-Acetyl-D-mannosamine 6-phosphate + Phosphoenolpyruvate + H2O (R04435, EC 2.5.1.56). Catalysed by N-acetylneuraminate synthase: AO498_13975.
  UDP-N-acetyl-D-galactosamine => UDP-N-acetyl-D-galactosaminuronic acid. UDP-N-acetyl-D-galactosamine + 2 NAD+ + H2O <=> UDP-N-acetyl-D-galactosaminuronic acid + 2 NADH + 2 H+ (R06894, EC 1.1.1.-). Catalysed by UDP-N-acetyl-D-glucosamine/UDP-N-acetyl-D-galactosamine dehydrogenase: AO498_13870, AO498_14090.
  1,6-Anhydro-N-acetyl-beta-muramate => N-Acetylmuramic acid 6-phosphate. ATP + 1,6-Anhydro-N-acetyl-beta-muramate + H2O <=> ADP + N-Acetylmuramic acid 6-phosphate (R12755, EC 2.7.1.170). Catalysed by anhydro-N-acetylmuramic acid kinase: AO498_02260.
  dTDP-4-oxo-6-deoxy-D-glucose => dTDP-4-amino-4,6-dideoxy-D-galactose. dTDP-4-amino-4,6-dideoxy-D-galactose + 2-Oxoglutarate <=> dTDP-4-oxo-6-deoxy-D-glucose + L-Glutamate (R04438, EC 2.6.1.59). Catalysed by dTDP-4-amino-4,6-dideoxygalactose transaminase: AO498_13735.
  UDP-glucuronate => UDP-D-xylose. UDP-glucuronate <=> UDP-D-xylose + CO2 (R01384, EC 4.1.1.35). Catalysed by UDP-glucuronate decarboxylase: AO498_09965.
  UDP-2-acetamido-4-amino-2,4,6-trideoxy-alpha-D-glucose => UDP-N,N'-diacetylbacillosamine. UDP-2-acetamido-4-amino-2,4,6-trideoxy-alpha-D-glucose + Acetyl-CoA <=> UDP-N,N'-diacetylbacillosamine + CoA (R10099, EC 2.3.1.203). Catalysed by UDP-N-acetylbacillosamine N-acetyltransferase: AO498_13855.
  myo-Inositol => D-Glucuronate. myo-Inositol + Oxygen <=> D-Glucuronate + H2O (R01184, EC 1.13.99.1). Catalysed by inositol oxygenase: AO498_16285.
  alpha-D-Galactose => alpha-D-Galactose 1-phosphate. ATP + alpha-D-Galactose <=> ADP + alpha-D-Galactose 1-phosphate (R01092, EC 2.7.1.6). Catalysed by galactokinase: AO498_15040.
  UDP-N-acetyl-alpha-D-glucosamine <=> UDP-N-acetyl-D-mannosamine (R00420, EC 5.1.3.14). Catalysed by UDP-N-acetylglucosamine 2-epimerase (non-hydrolysing): AO498_03515.
  UDP-glucose <=> UDP-alpha-D-galactose (R00291, EC 5.1.3.2). Catalysed by UDP-glucose 4-epimerase: AO498_09565.
  alpha-D-Glucose 6-phosphate <=> D-Fructose 6-phosphate (R13199, EC 5.3.1.9). Catalysed by glucose-6-phosphate isomerase: pgi (AO498_14345).
  D-Fructose => D-Fructose 6-phosphate. ATP + D-Fructose <=> ADP + D-Fructose 6-phosphate (R00760, EC 2.7.1.4). Catalysed by fructokinase: AO498_12905.

Modules complete in this genome:
  CMP-KDO biosynthesis, ribulose-5P => CMP-KDO (M00063)
  dTDP-L-Rha biosynthesis, Glc-1P => dTDP-L-Rha (M00793)
  GDP-L-Fuc biosynthesis, GDP-Man => GDP-L-Fuc (M01016)
  UDP-GlcA/GalA biosynthesis, UDP-Glc => UDP-GlcA => UDP-GalA (M00999)
  CMP-Leg5Ac7Ac biosynthesis, UDP-BacNAc4NAc => CMP-Leg5Ac7Ac (M01011)
